Purine synthesis in Clostridium sp D5
Subsystem of AGORA2 Clostridium sp D5, a genome-scale metabolic model of Clostridium sp D5, version 2.01. It holds 11 reactions and 10 genes.

1. adenylsuccinate lyase, EC 4.3.2.2
   N6-(1,2-Dicarboxyethyl)-AMP <=> AMP + Fumarate  (cytosol)
   Genes: HMPREF0240_RS22090

2. adenylosuccinate lyase, EC 4.3.2.2
   (S)-2-[5-Amino-1-(5-phospho-D-ribosyl)imidazole-4-carboxamido]succinate <=> 5-Amino-1-(5-Phospho-D-ribosyl)imidazole-4-carboxamide + Fumarate  (cytosol)
   Genes: HMPREF0240_RS22090

3. Phosphoribosylaminoimidazolecarboxamide Formyltransferase, EC 2.1.2.3
   10-Formyltetrahydrofolate + 5-Amino-1-(5-Phospho-D-ribosyl)imidazole-4-carboxamide <=> 5-Formamido-1-(5-phospho-D-ribosyl)imidazole-4-carboxamide + 5,6,7,8-Tetrahydrofolate  (cytosol)
   Genes: HMPREF0240_RS21530 and HMPREF0240_RS21530

4. IMP Cyclohydrolase, EC 2.1.2.3, 3.5.4.10
   H2O + IMP <=> 5-Formamido-1-(5-phospho-D-ribosyl)imidazole-4-carboxamide  (cytosol)
   Genes: HMPREF0240_RS21530 and HMPREF0240_RS21530

5. Glutamine Phosphoribosyldiphosphate Amidotransferase, EC 2.4.2.14
   L-glutamine + H2O + 5-Phospho-alpha-D-ribose 1-diphosphate => L-glutamate + Diphosphate + 5-Phospho-beta-D-ribosylamine  (cytosol)
   Genes: HMPREF0240_RS22085 or HMPREF0240_RS21000

6. phosphoribosylglycinamide synthetase, EC 6.3.4.13
   ATP + Glycine + 5-Phospho-beta-D-ribosylamine => ADP + N1-(5-Phospho-D-ribosyl)glycinamide + H+ + phosphate  (cytosol)
   Genes: HMPREF0240_RS04025

7. phosphoribosylglycinamide formyltransferase, irreversible, EC 2.1.2.2
   10-Formyltetrahydrofolate + N1-(5-Phospho-D-ribosyl)glycinamide => N2-Formyl-N1-(5-phospho-D-ribosyl)glycinamide + H+ + 5,6,7,8-Tetrahydrofolate  (cytosol)
   Genes: HMPREF0240_RS04020

8. Phosphoribosylformylglycinamidine Synthase, EC 6.3.5.3
   ATP + N2-Formyl-N1-(5-phospho-D-ribosyl)glycinamide + L-glutamine + H2O => ADP + 2-(Formamido)-N1-(5-phospho-D-ribosyl)acetamidine + L-glutamate + H+ + phosphate  (cytosol)
   Genes: HMPREF0240_RS13920 and unknown gene and HMPREF0240_RS13920

9. phosphoribosylaminoimidazole synthase, EC 6.3.3.1
   ATP + 2-(Formamido)-N1-(5-phospho-D-ribosyl)acetamidine => ADP + 5-amino-1-(5-phospho-D-ribosyl)imidazole + 2 H+ + phosphate  (cytosol)
   Genes: HMPREF0240_RS04015

10. Phosphoribosylaminoimidazole carboxylase, EC 4.1.1.21
   5-amino-1-(5-phospho-D-ribosyl)imidazole + ATP + Bicarbonate => 5-amino-1-(5-phospho-D-ribosyl)imidazole-4-carboxylate + ADP + H+ + phosphate  (cytosol)
   Genes: unknown gene and HMPREF0240_RS04010

11. phosphoribosylaminoimidazolesuccinocarboxamide synthase, EC 6.3.2.6
   5-amino-1-(5-phospho-D-ribosyl)imidazole-4-carboxylate + L-aspartate + ATP => (S)-2-[5-Amino-1-(5-phospho-D-ribosyl)imidazole-4-carboxamido]succinate + ADP + H+ + phosphate  (cytosol)
   Genes: HMPREF0240_RS22080

Genes: HMPREF0240_RS22090, HMPREF0240_RS21530, HMPREF0240_RS04010, HMPREF0240_RS04020, HMPREF0240_RS22085, HMPREF0240_RS21000, HMPREF0240_RS04025, HMPREF0240_RS04015, HMPREF0240_RS22080, HMPREF0240_RS13920